Central Metabolism in an organism or community that the file does not name
Subsystem of JX_bin_31_pep (JianfengLiu1/Biohydrogen_GEMs_iMeta), a genome-scale metabolic model of an organism or community that the file does not name. It holds 3 reactions and 3 genes.
The model file names no subsystems; reactions are grouped by the subsystem or pathway that their identifiers have in BiGG, VMH, KEGG or MetaCyc, so a group may be only a fragment of its pathway.

reaction | equation | compartment | EC | gene rule | PMID
13PPDH: 1,3-propanediol dehydrogenase | 3-Hydroxypropanal + H+ + NADH <-> 1,3-Propanediol + NAD+ | cytosol | 1.1.1.202 | JX_bin_31_GM001125 | -
OCOAT1: 3-oxoacid CoA-transferase (Succinyl-CoA: acetoacetate) | Acetoacetate + Succinyl-CoA <-> Acetoacetyl-CoA + Succinate | cytosol | 2.8.3.5 | JX_bin_31_GM000027 | -
PPDK: Pyruvate,phosphate dikinase. | ATP + Phosphate + Pyruvate -> AMP + H+ + Phosphoenolpyruvate + Diphosphate | cytosol | 2.7.9.1 | JX_bin_31_GM001207 | -

Genes: JX_bin_31_GM001125, JX_bin_31_GM000027, JX_bin_31_GM001207